AGORA2 Helicobacter pylori NQ1712: Purine catabolism
Organism: Helicobacter pylori NQ1712
10 reactions and 9 genes.
Reactions are grouped by the subsystem they have in other AGORA2 strains.

- 5-Hydroxyisourate + H2O ⇌ 5-Hydroxy-2-oxo-4-ureido-2,5-dihydro-1H-imidazole-5-carboxylate + H+ in the cytoplasm. 5-Hydroxyisourate amidohydrolase, encoded by WP_000406701.1 or HPNQ1712_RS01190 or HPNQ1712_RS04440 or WP_000924957.1.
- Nebularine + phosphate ⇌ Purine + alpha-D-Ribose 1-phosphate in the cytoplasm. Purine nucleoside:orthophosphate ribosyltransferase, encoded by WP_029700838.1.
- Guanosine + phosphate ⇌ Guanine + alpha-D-Ribose 1-phosphate in the cytoplasm. Purine-Nucleoside Phosphorylase (Guanosine) (EC 2.4.2.1, 2.4.2.15), encoded by HPNQ1712_RS05780 or WP_029700838.1 or WP_000404067.1.
- Deoxyguanosine + phosphate ⇌ 2-Deoxy-D-ribose 1-phosphate + Guanine in the cytoplasm. Purine-Nucleoside Phosphorylase (Deoxyguanosine) (EC 2.4.2.1, 2.4.2.4), encoded by HPNQ1712_RS05780 or WP_029700838.1.
- 2-deoxyadenosine + phosphate ⇌ 2-Deoxy-D-ribose 1-phosphate + Adenine in the cytoplasm. Purine-Nucleoside Phosphorylase (Deoxyadenosine) (EC 2.4.2.1), encoded by HPNQ1712_RS05780 or WP_029700838.1.
- Deoxyinosine + phosphate ⇌ 2-Deoxy-D-ribose 1-phosphate + Hypoxanthine in the cytoplasm. Purine-Nucleoside Phosphorylase (Deoxyinosine) (EC 2.4.2.1, 2.4.2.4), encoded by HPNQ1712_RS05780 or WP_029700838.1.
- Inosine + phosphate ⇌ Hypoxanthine + alpha-D-Ribose 1-phosphate in the cytoplasm. Purine-Nucleoside Phosphorylase (Inosine) (EC 2.4.2.1, 2.4.2.15), encoded by HPNQ1712_RS05780 or WP_029700838.1 or WP_000404067.1.
- 5-Ureido-4-imidazole carboxylate + H2O + 2 H+ ⇌ 4-Amino-5-imidazolecarboxylic acid + CO2 + Ammonium in the cytoplasm. 5-Ureido-4-imidazole carboxylate hydrolase, encoded by HPNQ1712_RS01920.
- H2O + Ureidoglycine ⇌ Ammonium + (-)-Ureidoglycolate in the cytoplasm. Ureidoglycine aminohydrolase (EC 3.5.3.26), encoded by HPNQ1712_RS01920.
- Diphosphate + Xanthosine 5-phosphate ⇌ 5-Phospho-alpha-D-ribose 1-diphosphate + Xanthine in the cytoplasm. Xanthine phosphoribosyltransferase, reversible (EC 2.4.2.22, 2.4.2.8), encoded by HPNQ1712_RS01410.

Genes: WP_000406701.1, HPNQ1712_RS01190, HPNQ1712_RS04440, WP_000924957.1, WP_029700838.1, HPNQ1712_RS05780, WP_000404067.1, HPNQ1712_RS01920, HPNQ1712_RS01410